Organism: Bos taurus
Category: Metabolic
Propagated by homology from PW020810

## Summary
A triglyceride (TG, triacylglycerol, TAG, or triacylglyceride) is an ester derived from glycerol and three fatty acids. Triglycerides are the main constituents of body fat in humans and other animals, as well as vegetable fat. They are also present in the blood to enable the bidirectional transference of adipose fat and blood glucose from the liver, and are a major component of human skin oils. (Wikipedia) De novo biosynthesis of triglycerides is also known as the phosphatidic acid pathway, and it is mainly associated with the liver and adipose tissue. All membrane-localized enzymes are coloured dark green in the image. First, dihydroxyacetone phosphate (or glycerone phosphate) from glycolysis is used by the cytosolic enzyme glycerol-3-phosphate dehydrogenase [NAD(+)] to synthesize sn-glycerol 3-phosphate. Second, the mitochondrial outer membrane enzyme glycerol-3-phosphate acyltransferase esterifies an acyl-group to the sn-1 position of sn-glycerol 3-phosphate to form 1-acyl-sn-glycerol 3-phosphate (lysophosphatidic acid or LPA). The next three steps are localized to the endoplasmic reticulum membrane. The enzyme 1-acyl-sn-glycerol-3-phosphate acyltransferase converts LPA into phosphatidic acid (1,2-diacyl-sn-glycerol 3-phosphate) by esterifying an acyl-group to the sn-2 position of the glycerol backbone. Next, magnesium-dependent phosphatidate phosphatase catalyzes the conversion of phosphatidic acid into diacylglycerol. Last, the enzyme diacylglycerol O-acyltransferase synthesizes triacylglycerol from diacylglycerol and a fatty acyl-CoA.

## Reactions among these elements
1. Dihydroxyacetone phosphate + NADH => Glycerol 3-phosphate + NAD; enzyme: Glycerol-3-phosphate dehydrogenase [NAD(+)], cytoplasmic (GPD1)
2. Docosanoyl-CoA + Glycerol 3-phosphate => Coenzyme A + LysoPA(22:0/0:0); enzyme: Glycerol-3-phosphate acyltransferase (GNPAT)
3. LysoPA(22:0/0:0) + Osbondoyl-CoA => Coenzyme A + PA(22:0/22:5(4Z,7Z,10Z,13Z,16Z)); enzyme: 1-Acyl-sn-glycerol-3-phosphate acyltransferase (AGPAT1)
4. PA(22:0/22:5(4Z,7Z,10Z,13Z,16Z)) + Water => DG(22:0/22:5(4Z,7Z,10Z,13Z,16Z)/0:0) + Phosphate; enzyme: Phosphatidate phosphatase
5. DG(22:0/22:5(4Z,7Z,10Z,13Z,16Z)/0:0) + Stearidonoyl-CoA => TG(22:0/22:5(4Z,7Z,10Z,13Z,16Z)/18:4(6Z,9Z,12Z,15Z)) + Coenzyme A; enzyme: Diacylglycerol O-acyltransferase

## Proteins
Glycerol-3-phosphate dehydrogenase [NAD(+)], cytoplasmic (GPD1, Q5EA88); Glycerol-3-phosphate dehydrogenase [NAD(+)], cytoplasmic (GPD1, Q2HJE6); Glycerol-3-phosphate acyltransferase; 1-acyl-sn-glycerol-3-phosphate acyltransferase

## Genes in the diagram
GPAM, AGPAT1, LPIN1, DGAT1

## Metabolites
Coenzyme A; DG(22:0/22:5(4Z,7Z,10Z,13Z,16Z)/0:0); Dihydroxyacetone phosphate; Docosanoyl-CoA; Glycerol 3-phosphate; Hydrogen Ion; LysoPA(22:0/0:0); NAD; NADH; Osbondoyl-CoA; PA(22:0/22:5(4Z,7Z,10Z,13Z,16Z)); Phosphate; Stearidonoyl-CoA; TG(22:0/22:5(4Z,7Z,10Z,13Z,16Z)/18:4(6Z,9Z,12Z,15Z)); Water

Pathway: De Novo Triacylglycerol Biosynthesis TG(22:0/22:5(4Z,7Z,10Z,13Z,16Z)/18:4(6Z,9Z,12Z,15Z)) (PW155141)